One subsystem of Generated by homology with MetaCyc database (JunGeng/Microbiota-D3), a genome-scale metabolic model of Streptococcus sp. oral taxon 071 str. 73H25AP: 3 reactions and 4 genes.

1. arginosuccinate synthetase;argininosuccinate synthase, EC 6.3.4.5
   ATP + L-aspartate + L-citrulline → AMP + L-arginino-succinate + diphosphate + H+  (system)
   Genes: WP_000031902.1
   Rhea 10932; KEGG R01954

2. argininosuccinate lyase;argininosuccinase, EC 4.3.2.1
   L-arginino-succinate ⇌ L-arginine + fumarate  (system)
   Genes: WP_000042243.1
   Rhea 24023; KEGG R01086

3. carbamoyl phosphate synthase;carbamoyl-phosphate synthetase;carbamoyl phosphate synthetase;glutamine-dependent carbamoyl-phosphate synthase;carbamoyl-phosphate synthase (glutamine-hydrolysing), EC 6.3.5.5
   2 ATP + L-glutamine + hydrogencarbonate + H2O → 2 ADP + carbamoyl phosphate + L-glutamate + 2 H+ + phosphate  (system)
   Genes: WP_000166848.1 or WP_001126422.1
   Rhea 18634; KEGG R00575

Subsystem: L-arginine biosynthesis IV (archaebacteria)